1232428.0 (lanl/friendlyNets): Histidine metabolism
Organism: Megasphaera massiliensis
10 reactions and 11 genes.
The model file names no subsystems; reactions are grouped by the subsystem or pathway that their identifiers have in BiGG, VMH, KEGG or MetaCyc, so a group may be only a fragment of its pathway.

1. 5-Amino-2-oxopentanoate:2-oxoglutarate aminotransferase (rxn02320_c0), EC 2.6.1.9
   2-Oxoglutarate + L-histidinol-phosphate <-> imidazole acetol-phosphate + L-Glutamate  (cytosol)
   Genes: UBS53137.1

2. 1-(5-phospho-D-ribosyl)-ATP:diphosphate phospho-alpha-D-ribosyl-transferase (rxn00789_c0), EC 2.4.2.17
   ATP + PRPP -> Phosphoribosyl-ATP + PPi + H+  (cytosol)
   Genes: UBS53134.1 or UBS53135.1

3. Phosphoribosyl-ATP pyrophosphohydrolase (rxn02834_c0), EC 3.6.1.31
   H2O + Phosphoribosyl-ATP -> PPi + 2 H+ + Phosphoribosyl-AMP  (cytosol)
   Genes: UBS53142.1

4. 1-(5-phospho-D-ribosyl)-AMP 1,6-hydrolase (rxn02835_c0), EC 3.5.4.19
   Phosphoribosyl-AMP + H2O <-> phosphoribosylformiminoaicar-phosphate  (cytosol)
   Genes: UBS53142.1

5. N-(5'-Phospho-D-ribosylformimino)-5-amino-1- (5''-phospho-D-ribosyl)-4-imidazolecarboxamide ketol-isomerase (rxn03175_c0), EC 5.3.1.16
   H+ + phosphoribosylformiminoaicar-phosphate <-> phosphoribulosylformimino-AICAR-phosphate  (cytosol)
   Genes: UBS53140.1

6. Imidazole-glycerol-3-phosphate synthase (rxn03135_c0), EC 2.4.2.-, 4.1.3.-, 4.3.2.10
   L-Glutamine + phosphoribulosylformimino-AICAR-phosphate -> D-erythro-imidazol-glycerol-phosphate + AICAR + L-Glutamate + 2 H+  (cytosol)
   Genes: UBS53139.1 or UBS53141.1

7. D-erythro-1-(Imidazol-4-yl)glycerol 3-phosphate hydro-lyase (rxn02473_c0), EC 4.2.1.19
   D-erythro-imidazol-glycerol-phosphate -> H2O + imidazole acetol-phosphate  (cytosol)
   Genes: UBS53138.1

8. L-Histidinol:NAD+ oxidoreductase (rxn02159_c0), EC 1.1.1.23
   L-Histidinol + NAD <-> L-Histidinal + NADH + H+  (cytosol)
   Genes: UBS53136.1

9. L-Histidinal:NAD+ oxidoreductase (rxn00863_c0), EC 1.1.1.23
   H2O + NAD + L-Histidinal -> L-Histidine + NADH + 2 H+  (cytosol)
   Genes: UBS53136.1

10. Imidazole acetaldehyde:NAD+ oxidoreductase (rxn02853_c0), EC 1.2.1.3
   Imidazole acetaldehyde + H2O + NAD -> 4-Imidazoleacetate + NADH + 2 H+  (cytosol)
   Genes: UBS53663.1 or UBS53497.1

Genes: UBS53137.1, UBS53134.1, UBS53135.1, UBS53136.1, UBS53142.1, UBS53140.1, UBS53139.1, UBS53141.1, UBS53663.1, UBS53497.1, UBS53138.1